1427374.3 (emmamglass/Bacterial_Pathogens_GENRE_Database): Selenocompound metabolism
Organism: Streptococcus agalactiae CNCTC 10/84
8 reactions and 22 genes.
The model file names no subsystems; reactions are grouped by the subsystem or pathway that their identifiers have in BiGG, VMH, KEGG or MetaCyc, so a group may be only a fragment of its pathway.
Gene identifiers with a prefix, such as fpe:Ferpe_0257, appear to be sequence matches in KEGG and can belong to other species.

- Selenocystathionine + H2O ⇌ Selenohomocysteine + NH3 + Pyruvate in the cytosol. Selenocystathionine L-homocysteine-lyase (deaminating) (EC 4.4.1.8), encoded by fpe:Ferpe_0257 or sagn:W903_1583.
- 5-Methyltetrahydropteroyltri-L-glutamate + Selenohomocysteine ⇌ Tetrahydropteroyltri-L-glutamate + Selenomethionine in the cytosol. 5-methyltetrahydropteroyltri-L-glutamate:L-selenohomocysteine Se-methyltransferase (EC 2.1.1.13, 2.1.1.14), encoded by sagr:SAIL_20510 or daa:AKL17_2636 or sagn:W903_1955.
- ATP + 2 H+ + Selenomethionine + tRNA(Met) ⇌ Selenomethionyl-tRNA(Met) + PPi + AMP in the cytosol. Selenomethionine:tRNAMet ligase (AMP-forming) (EC 6.1.1.10), encoded by sagn:W903_1558.
- Selenocysteine + AH2 ⇌ Selenide + L-Alanine + A in the cytosol. CHLREDRAFT_179884 aminotransferase-like protein [SP:A8JGE3_CHLRE] (EC 4.4.1.16), encoded by cuj:CUL131002_1183c or rhj:HZY79_11435 or rvi:RVIR1_05940 or sagn:W903_0201.
- Selenite + 3 NADPH + 4 H+ ⇌ 3 H2O + 3 NADP + Selenide in the cytosol. Hydrogen selenide:NADP+ oxidoreductase (EC 1.8.1.-, 1.8.1.9), encoded by taci:TDSAC_0959 or mhad:B586_16720 or mkn:MKAN_27165 or sag:SAG0294 or bprc:D521_1445 or mcl:MCCL_1130.
- H2O + ATP + Selenide ⇌ Selenophosphate + Phosphate + AMP + H+ in the cytosol. Selenide,Water Dikinase (EC 2.7.9.3), encoded by lep:Lepto7376_0714.
- Methylselenic acid + 2 NADPH + 3 H+ ⇌ Methaneselenol + 2 H2O + 2 NADP in the cytosol. methaneselenol:NADP+ oxidoreductase (EC 1.8.1.9), encoded by taci:TDSAC_0959 or mhad:B586_16720 or mkn:MKAN_27165 or sag:SAG0294 or bprc:D521_1445 or mcl:MCCL_1130.
- Selenate + ATP ⇌ PPi + Adenylylselenate in the cytosol. ATP:selenate adenylyltransferase (EC 2.7.7.4), encoded by gur:Gura_3828 or mym:A176_004709 or cfm:BJL90_12025 or xau:Xaut_1400 or fer:FNB15_04195.

Genes: fpe:Ferpe_0257, sagn:W903_1583, cuj:CUL131002_1183c, rhj:HZY79_11435, rvi:RVIR1_05940, sagn:W903_0201, taci:TDSAC_0959, mhad:B586_16720, mkn:MKAN_27165, sag:SAG0294, bprc:D521_1445, mcl:MCCL_1130, lep:Lepto7376_0714, gur:Gura_3828, mym:A176_004709, cfm:BJL90_12025, xau:Xaut_1400, fer:FNB15_04195, sagr:SAIL_20510, daa:AKL17_2636, sagn:W903_1955, sagn:W903_1558